A KEGG organism pathway
Organism: Anaerostipes rhamnosivorans (Prokaryotes > Bacteria > Clostridia > Anaerostipes) (part 4 of 5)
Projected from a reference pathway through KEGG orthologs, so not all of it need apply to this organism.

Further reactions
N4-Acetylaminobutanal <=> 4-Acetamidobutanoate. N4-Acetylaminobutanal + NAD+ + H2O <=> 4-Acetamidobutanoate + NADH + H+ (R05050, EC 1.2.1.3). Catalysed by aldehyde dehydrogenase (NAD+): AR1Y2_1835.
Sulfite <=> Hydrogen sulfide. Hydrogen sulfide + 3 NADP+ + 3 H2O <=> Sulfite + 3 NADPH + 3 H+ (R00858, EC 1.8.1.2). Catalysed by anaerobic sulfite reductase subunit C: AR1Y2_1506.
Sulfite <=> Hydrogen sulfide. Hydrogen sulfide + 6 Oxidized ferredoxin + 3 H2O <=> Sulfite + 6 Reduced ferredoxin + 6 H+ (R00859, EC 1.8.7.1). Catalysed by sulfite reductase (ferredoxin): AR1Y2_1566.
Dihydrolipoylprotein <=> Lipoylprotein. Dihydrolipoylprotein + NAD+ <=> Lipoylprotein + NADH + H+ (R03815, EC 1.8.1.4). Catalysed by dihydrolipoyl dehydrogenase: AR1Y2_1812.
1-Acyl-sn-glycerol 3-phosphate <=> Phosphatidate. Phosphatidate + CoA <=> 1-Acyl-sn-glycerol 3-phosphate + Acyl-CoA (R02241, EC 2.3.1.51). Catalysed by 1-acyl-sn-glycerol-3-phosphate acyltransferase: AR1Y2_0615, AR1Y2_3272.
2,5-Dioxopentanoate <=> 2-Oxoglutarate. 2,5-Dioxopentanoate + NADP+ + H2O <=> 2-Oxoglutarate + NADPH + H+ (R00264, EC 1.2.1.3). Catalysed by aldehyde dehydrogenase (NAD+): AR1Y2_1835.
(S)-1-Pyrroline-5-carboxylate <=> L-Proline. L-Proline + NAD+ <=> (S)-1-Pyrroline-5-carboxylate + NADH + H+ (R01248, EC 1.5.1.2). Catalysed by pyrroline-5-carboxylate reductase: AR1Y2_2285.
alpha-D-Glucose 6-phosphate <=> D-Glucose 1-phosphate. D-Glucose 1-phosphate <=> alpha-D-Glucose 6-phosphate (R00959, EC 5.4.2.2). Catalysed by phosphoglucomutase: AR1Y2_3502.
L-Arogenate <=> L-Phenylalanine. L-Arogenate <=> L-Phenylalanine + H2O + CO2 (R00691, EC 4.2.1.51). Catalysed by chorismate mutase / prephenate dehydratase: AR1Y2_0773.
N,N'-Diacetyllegionaminate <=> CMP-N,N'-diacetyllegionaminate. CTP + N,N'-Diacetyllegionaminate <=> CMP-N,N'-diacetyllegionaminate + Diphosphate (R10182, EC 2.7.7.82). Catalysed by CMP-N,N'-diacetyllegionaminic acid synthase: AR1Y2_2888.
UDP-alpha-D-galactose <=> UDP-alpha-D-galactofuranose (R00505, EC 5.4.99.9). Catalysed by UDP-galactopyranose mutase: AR1Y2_2312.
Ubiquinone + NADH + H+ => Ubiquinol + NAD+. Ubiquinone + NADH + H+ + 4 H+ <=> Ubiquinol + NAD+ + 4 H+ (R11945, EC 7.1.1.2). Catalysed by NADH-quinone oxidoreductase subunit E: AR1Y2_0738, AR1Y2_1941; NADH-quinone oxidoreductase subunit F: AR1Y2_1940; NADH-quinone oxidoreductase subunit G: AR1Y2_1939.
D-Ribose 5-phosphate <=> 5-Phospho-alpha-D-ribose 1-diphosphate. ATP + D-Ribose 5-phosphate <=> AMP + 5-Phospho-alpha-D-ribose 1-diphosphate (R01049, EC 2.7.6.1). Catalysed by ribose-phosphate pyrophosphokinase: AR1Y2_0065.
D-Ribose 5-phosphate + D-Glyceraldehyde 3-phosphate + L-Glutamine <=> Pyridoxal phosphate. D-Ribose 5-phosphate + D-Glyceraldehyde 3-phosphate + L-Glutamine <=> Pyridoxal phosphate + L-Glutamate + 3 H2O + Orthophosphate (R10089, EC 4.3.3.6). Catalysed by pyridoxal 5'-phosphate synthase pdxS subunit: AR1Y2_1074; pyridoxal 5'-phosphate synthase pdxT subunit: AR1Y2_1075.
2-Oxoadipate <=> Glutaryl-CoA. 2-Oxoadipate + CoA + NAD+ <=> Glutaryl-CoA + CO2 + NADH + H+ (R01933, EC 1.2.1.-). Catalysed by dihydrolipoyl dehydrogenase: AR1Y2_1812; 2-oxoglutarate dehydrogenase E2 component (dihydrolipoamide succinyltransferase): AR1Y2_1810.
6-Deoxy-6-sulfo-D-fructose <=> 6-Deoxy-6-sulfo-D-fructose 1-phosphate. ATP + 6-Deoxy-6-sulfo-D-fructose <=> ADP + 6-Deoxy-6-sulfo-D-fructose 1-phosphate (R10970, EC 2.7.1.184). Catalysed by sulfofructose kinase: AR1Y2_0372.
Malonyl-[acyl-carrier protein] + Hexadecanoyl-[acp] <=> 3-Oxostearoyl-[acp]. Hexadecanoyl-[acp] + Malonyl-[acyl-carrier protein] <=> 3-Oxostearoyl-[acp] + Acyl-carrier protein + CO2 (R07762, EC 2.3.1.179). Catalysed by 3-oxoacyl-[acyl-carrier-protein] synthase II: AR1Y2_3243.
3-Oxostearoyl-[acp] <=> (3R)-3-Hydroxyoctadecanoyl-[acyl-carrier protein]. 3-Oxostearoyl-[acp] + NADPH + H+ <=> (3R)-3-Hydroxyoctadecanoyl-[acyl-carrier protein] + NADP+ (R07763, EC 1.1.1.100). Catalysed by 3-oxoacyl-[acyl-carrier protein] reductase: AR1Y2_1285, AR1Y2_1313, AR1Y2_3153, AR1Y2_3244.
(3R)-3-Hydroxyoctadecanoyl-[acyl-carrier protein] <=> (2E)-Octadecenoyl-[acp]. (3R)-3-Hydroxyoctadecanoyl-[acyl-carrier protein] <=> (2E)-Octadecenoyl-[acp] + H2O (R07764, EC 2.3.1.-, 4.2.1.-). Catalysed by 3-hydroxyacyl-[acyl-carrier-protein] dehydratase: AR1Y2_3241.
Octanoic acid <=> [Lipoyl-carrier protein E2]-N6-octanoyl-L-lysine. ATP + Octanoic acid + Lipoyl-carrier protein E2 <=> [Lipoyl-carrier protein E2]-N6-octanoyl-L-lysine + AMP + Diphosphate (R12429, EC 6.3.1.20). Catalysed by lipoate---protein ligase: AR1Y2_1802.
CoA <=> Acyl-carrier protein. CoA + Apo-[acyl-carrier protein] <=> Adenosine 3',5'-bisphosphate + Acyl-carrier protein (R01625, EC 2.7.8.7). Catalysed by holo-[acyl-carrier protein] synthase: AR1Y2_2024.
Pantetheine 4'-phosphate <=> Dephospho-CoA. Dephospho-CoA + H2O <=> Pantetheine 4'-phosphate + AMP (R03036, EC 3.6.1.9). Catalysed by nucleoside triphosphate diphosphatase: AR1Y2_0359.
Butanoyl-CoA <=> Acetoacetyl-CoA. Butanoyl-CoA + Acetoacetate <=> Butanoic acid + Acetoacetyl-CoA (R01365, EC 2.8.3.9). Catalysed by acetate CoA/acetoacetate CoA-transferase alpha subunit: AR1Y2_0565; acetate CoA/acetoacetate CoA-transferase beta subunit: AR1Y2_0564.
Acetoacetyl-CoA <=> Acetoacetate. Acetoacetyl-CoA + Acetate <=> Acetoacetate + Acetyl-CoA (R01359, EC 2.8.3.8). Catalysed by acetate CoA/acetoacetate CoA-transferase alpha subunit: AR1Y2_0565; acetate CoA/acetoacetate CoA-transferase beta subunit: AR1Y2_0564; acetate CoA-transferase: AR1Y2_1560.
Acetoacetyl-CoA <=> (S)-3-Hydroxybutanoyl-CoA. (S)-3-Hydroxybutanoyl-CoA + NADP+ <=> Acetoacetyl-CoA + NADPH + H+ (R01976, EC 1.1.1.157). Catalysed by 3-hydroxybutyryl-CoA dehydrogenase: AR1Y2_2237.
Crotonoyl-CoA <=> Butanoyl-CoA. Butanoyl-CoA + NAD+ <=> Crotonoyl-CoA + NADH + H+ (R01171, EC 1.3.1.44). Catalysed by enoyl-[acyl-carrier protein] reductase / trans-2-enoyl-CoA reductase (NAD+): AR1Y2_2121.
Propenoyl-CoA <=> Propanoyl-CoA. Propanoyl-CoA + NAD+ <=> Propenoyl-CoA + NADH + H+ (R10161, EC 1.3.1.95). Catalysed by acrylyl-CoA reductase (NADH): AR1Y2_3402.
Propanoyl-CoA <=> Propanoyl phosphate. Propanoyl-CoA + Orthophosphate <=> Propanoyl phosphate + CoA (R00921, EC 2.3.1.8). Catalysed by phosphate acetyltransferase: AR1Y2_2328.
L-Glutamate <=> L-Glutamine. L-Glutamine + H2O <=> L-Glutamate + Ammonia (R00256, EC 6.3.5.5). Catalysed by carbamoyl-phosphate synthase large subunit: AR1Y2_2643; carbamoyl-phosphate synthase small subunit: AR1Y2_2644.
L-Glutamate <=> D-Glutamate (R00260, EC 5.1.1.3). Catalysed by glutamate racemase: AR1Y2_0472.
2-Oxoglutarate <=> L-Glutamate. 2 L-Glutamate + NADP+ <=> L-Glutamine + 2-Oxoglutarate + NADPH + H+ (R00114, EC 1.4.1.13). Catalysed by glutamate synthase (NADPH) large chain: AR1Y2_1415; glutamate synthase (NADPH) small chain: AR1Y2_1416, AR1Y2_2566.
(4R)-4-Hydroxy-2-oxoglutarate <=> L-erythro-4-Hydroxyglutamate. L-erythro-4-Hydroxyglutamate + 2-Oxoglutarate <=> (4R)-4-Hydroxy-2-oxoglutarate + L-Glutamate (R05052, EC 2.6.1.1). Catalysed by aspartate aminotransferase: AR1Y2_2732.
Pyridoxine <=> Pyridoxine phosphate. ATP + Pyridoxine <=> ADP + Pyridoxine phosphate (R01909, EC 2.7.1.35). Catalysed by pyridoxine kinase: AR1Y2_0646.
Ammonia <=> Hydroxylamine. Ammonia + NAD+ + H2O <=> Hydroxylamine + NADH + H+ (R00143, EC 1.7.99.1). Catalysed by hydroxylamine reductase: AR1Y2_1121.
Ammonia <=> Carbamoyl phosphate. ATP + Ammonia + HCO3- <=> ADP + Carbamoyl phosphate + H2O (R00150, EC 2.7.2.2). Catalysed by carbamate kinase: AR1Y2_2481.
Acetaldehyde <=> Acetate. Acetaldehyde + NAD+ + H2O <=> Acetate + NADH + H+ (R00710, EC 1.2.1.3). Catalysed by aldehyde dehydrogenase (NAD+): AR1Y2_1835.
Acetaldehyde <=> Phosphonoacetaldehyde. Phosphonoacetaldehyde + H2O <=> Acetaldehyde + Orthophosphate (R00747, EC 3.11.1.1). Catalysed by phosphonoacetaldehyde hydrolase: AR1Y2_1126.
(S)-Lactate <=> Lactoyl-CoA. Lactoyl-CoA + Propanoate <=> (S)-Lactate + Propanoyl-CoA (R01449, EC 2.8.3.1). Catalysed by propionate CoA-transferase: AR1Y2_1115, AR1Y2_3144.
(S)-Lactate <=> (R)-Lactate (R01450, EC 5.1.2.1). Catalysed by lactate racemase: AR1Y2_1980.
Acetyl phosphate <=> Acetate. Acetyl phosphate + H2O <=> Acetate + Orthophosphate (R00317, EC 3.6.1.7). Catalysed by acylphosphatase: AR1Y2_2336.
Pyruvate <=> Acetyl-CoA. Acetyl-CoA + Formate <=> CoA + Pyruvate (R00212, EC 2.3.1.54). Catalysed by formate C-acetyltransferase: AR1Y2_3300.
Pyruvate <=> (S)-Lactate. (S)-Lactate + NAD+ <=> Pyruvate + NADH + H+ (R00703, EC 1.1.1.27). Catalysed by L-lactate dehydrogenase: AR1Y2_2205, AR1Y2_2463.
Pyruvate <=> L-Cysteine. L-Cysteine + H2O <=> Hydrogen sulfide + Pyruvate + Ammonia (R00782, EC 4.4.1.13). Catalysed by cysteine-S-conjugate beta-lyase: AR1Y2_2174.
L-Cystine <=> Thiocysteine. L-Cystine + H2O <=> Pyruvate + Ammonia + Thiocysteine (R02408, EC 4.4.1.13). Catalysed by cysteine-S-conjugate beta-lyase: AR1Y2_2174.
L-Cysteate <=> 3-Sulfopyruvate. L-Cysteate + 2-Oxoglutarate <=> 3-Sulfopyruvate + L-Glutamate (R02433, EC 2.6.1.1). Catalysed by aspartate aminotransferase: AR1Y2_2732.
D-Alanine <=> D-Alanyl-D-alanine. ATP + 2 D-Alanine <=> ADP + Orthophosphate + D-Alanyl-D-alanine (R01150, EC 6.3.2.4). Catalysed by D-alanine-D-alanine ligase: AR1Y2_0471.
3-Sulfinylpyruvate <=> 3-Sulfino-L-alanine. 3-Sulfino-L-alanine + 2-Oxoglutarate <=> 3-Sulfinylpyruvate + L-Glutamate (R02619, EC 2.6.1.1). Catalysed by aspartate aminotransferase: AR1Y2_2732.
L-Cysteine + [Enzyme]-cysteine <=> [Enzyme]-S-sulfanylcysteine. [Enzyme]-cysteine + L-Cysteine <=> [Enzyme]-S-sulfanylcysteine + L-Alanine (R07460, EC 2.8.1.7). Catalysed by cysteine desulfurase: AR1Y2_0189, AR1Y2_1512, AR1Y2_2365.
3-Sulfino-L-alanine <=> Hypotaurine. 3-Sulfino-L-alanine <=> Hypotaurine + CO2 (R02466, EC 4.1.1.15). Catalysed by glutamate decarboxylase: AR1Y2_2938.
Taurine <=> L-Cysteate. L-Cysteate <=> Taurine + CO2 (R01682, EC 4.1.1.15). Catalysed by glutamate decarboxylase: AR1Y2_2938.
Pyruvate <=> (R)-Lactate. (R)-Lactate + 2 NAD+ + 2 Reduced ferredoxin <=> Pyruvate + 2 NADH + 2 Oxidized ferredoxin (R13049, EC 1.1.1.436). Catalysed by lactate dehydrogenase (NAD+,ferredoxin) subunit LctD: AR1Y2_0863, AR1Y2_1968, AR1Y2_1979.
Pyruvate <=> (S)-Lactate. (S)-Lactate + 2 NAD+ + 2 Reduced ferredoxin <=> Pyruvate + 2 NADH + 2 Oxidized ferredoxin (R13050, EC 1.1.1.436). Catalysed by lactate dehydrogenase (NAD+,ferredoxin) subunit LctD: AR1Y2_0863, AR1Y2_1968, AR1Y2_1979.
Mercaptopyruvate <=> L-Cysteine. L-Cysteine + 2-Oxoglutarate <=> Mercaptopyruvate + Glutamate (R00896, EC 2.6.1.1). Catalysed by aspartate aminotransferase: AR1Y2_2732.
Methylglyoxal <=> Hydroxyacetone. Methylglyoxal + NADH + H+ <=> Hydroxyacetone + NAD+ (R10718, EC 1.1.1.-). Catalysed by methylglyoxal reductase: AR1Y2_1193.
Phosphoenolpyruvate <=> Pyruvate. Nucleoside triphosphate + Pyruvate <=> NDP + Phosphoenolpyruvate (R02320, EC 2.7.1.40). Catalysed by pyruvate kinase: AR1Y2_2344.
Oxaloacetate <=> L-Aspartate. L-Aspartate + H2O + Oxygen <=> Oxaloacetate + Ammonia + Hydrogen peroxide (R00357, EC 1.4.3.16). Catalysed by L-aspartate oxidase: AR1Y2_3000.
L-Threonine O-3-phosphate <=> D-1-Aminopropan-2-ol O-phosphate. L-Threonine O-3-phosphate <=> D-1-Aminopropan-2-ol O-phosphate + CO2 (R06530, EC 4.1.1.81). Catalysed by threonine-phosphate decarboxylase: AR1Y2_1897, AR1Y2_2812.
2-Oxoglutarate <=> Succinyl-CoA. 2-Oxoglutarate + CoA + NAD+ <=> Succinyl-CoA + CO2 + NADH + H+ (R08549, EC 1.2.1.105). Catalysed by dihydrolipoyl dehydrogenase: AR1Y2_1812; 2-oxoglutarate dehydrogenase E2 component (dihydrolipoamide succinyltransferase): AR1Y2_1810.
5'-Methylthioadenosine <=> 5'-S-Methyl-5'-thioinosine. 5'-Methylthioadenosine + H2O <=> 5'-S-Methyl-5'-thioinosine + Ammonia (R09660, EC 3.5.4.31). Catalysed by 5-methylthioadenosine/S-adenosylhomocysteine deaminase: AR1Y2_1828.
4-Hydroxybutanoic acid <=> Succinate semialdehyde. 4-Hydroxybutanoic acid + NAD+ <=> Succinate semialdehyde + NADH + H+ (R01644, EC 1.1.1.61). Catalysed by 4-hydroxybutyrate dehydrogenase: AR1Y2_2848.
4-Hydroxybutanoic acid <=> 4-Hydroxybutyryl-CoA. 4-Hydroxybutanoic acid + Acetyl-CoA <=> 4-Hydroxybutyryl-CoA + Acetate (R05336, EC 2.8.3.-). Catalysed by 4-hydroxybutyrate CoA-transferase: AR1Y2_2846.
2-Methylpropanoyl-CoA <=> 2-Methylprop-2-enoyl-CoA. 2-Methylpropanoyl-CoA + Acceptor <=> 2-Methylprop-2-enoyl-CoA + Reduced acceptor (R02661, EC 1.3.8.1). Catalysed by butyryl-CoA dehydrogenase: AR1Y2_1117, AR1Y2_2236, AR1Y2_3405.
(S)-Methylmalonate semialdehyde <=> Methylmalonate. (S)-Methylmalonate semialdehyde + NAD+ + H2O <=> Methylmalonate + NADH + H+ (R03869, EC 1.2.1.3). Catalysed by aldehyde dehydrogenase (NAD+): AR1Y2_1835.
Glycerone phosphate <=> Methylglyoxal. Glycerone phosphate <=> Methylglyoxal + Orthophosphate (R01016, EC 4.2.3.3). Catalysed by methylglyoxal synthase: AR1Y2_2296, AR1Y2_2620.
2-Deoxy-5-keto-D-gluconic acid 6-phosphate <=> 2-Deoxy-5-keto-D-gluconic acid. 2-Deoxy-5-keto-D-gluconic acid + ATP <=> 2-Deoxy-5-keto-D-gluconic acid 6-phosphate + ADP (R05661, EC 2.7.1.92). Catalysed by 5-dehydro-2-deoxygluconokinase: AR1Y2_1104.
D-Fructose 6-phosphate <=> D-Fructose 1,6-bisphosphate. Diphosphate + D-Fructose 6-phosphate <=> Orthophosphate + D-Fructose 1,6-bisphosphate (R00764, EC 2.7.1.90). Catalysed by ATP-dependent phosphofructokinase / diphosphate-dependent phosphofructokinase: AR1Y2_1246.
GTP <=> GMP. GTP + H2O <=> GMP + Diphosphate (R00426, EC 3.6.1.9). Catalysed by nucleoside triphosphate diphosphatase: AR1Y2_0359.
GTP <=> Guanosine 3'-diphosphate 5'-triphosphate. ATP + GTP <=> AMP + Guanosine 3'-diphosphate 5'-triphosphate (R00429, EC 2.7.6.5). Catalysed by GTP diphosphokinase / guanosine-3',5'-bis(diphosphate) 3'-diphosphatase: AR1Y2_1986; GTP pyrophosphokinase: AR1Y2_0057, AR1Y2_1384.
Guanosine 3',5'-bis(diphosphate) <=> GDP. Guanosine 3',5'-bis(diphosphate) + H2O <=> GDP + Diphosphate (R00336, EC 3.1.7.2). Catalysed by GTP diphosphokinase / guanosine-3',5'-bis(diphosphate) 3'-diphosphatase: AR1Y2_1986.
GDP <=> GTP. GTP + Pyruvate <=> GDP + Phosphoenolpyruvate (R00430, EC 2.7.1.40). Catalysed by pyruvate kinase: AR1Y2_2344.
GTP <=> 3',5'-Cyclic GMP. GTP <=> 3',5'-Cyclic GMP + Diphosphate (R00434, EC 4.6.1.1). Catalysed by adenylate cyclase: AR1Y2_0336.
Guanine <=> GMP. GMP + Diphosphate <=> Guanine + 5-Phospho-alpha-D-ribose 1-diphosphate (R01229, EC 2.4.2.22, 2.4.2.8). Catalysed by hypoxanthine phosphoribosyltransferase: AR1Y2_0395; xanthine phosphoribosyltransferase: AR1Y2_0182.
Xanthine <=> Xanthosine 5'-phosphate. Xanthosine 5'-phosphate + Diphosphate <=> Xanthine + 5-Phospho-alpha-D-ribose 1-diphosphate (R02142, EC 2.4.2.22, 2.4.2.8). Catalysed by hypoxanthine phosphoribosyltransferase: AR1Y2_0395; xanthine phosphoribosyltransferase: AR1Y2_0182.
Xanthosine <=> Xanthine. Xanthosine + Orthophosphate <=> Xanthine + alpha-D-Ribose 1-phosphate (R02297, EC 2.4.2.1). Catalysed by purine-nucleoside phosphorylase: AR1Y2_1829.
dGTP <=> dGMP. dGTP + H2O <=> dGMP + Diphosphate (R01855, EC 3.6.1.-). Catalysed by XTP/dITP diphosphohydrolase: AR1Y2_0618.
dGTP <=> Deoxyguanosine. dGTP + H2O <=> Deoxyguanosine + Triphosphate (R01856, EC 3.1.5.1). Catalysed by dGTPase: AR1Y2_1396, AR1Y2_2557.
Deoxyguanosine <=> Guanine. Deoxyguanosine + Orthophosphate <=> Guanine + 2-Deoxy-D-ribose 1-phosphate (R01969, EC 2.4.2.1). Catalysed by purine-nucleoside phosphorylase: AR1Y2_1829.
GTP <=> dGTP. GTP + Formate <=> dGTP + CO2 + H2O (R11633, EC 1.1.98.6). Catalysed by ribonucleoside-triphosphate reductase (formate): AR1Y2_1620, AR1Y2_3189, AR1Y2_3486.
Dihydrofolate <=> Folate. Dihydrofolate + NAD+ <=> Folate + NADH + H+ (R02235, EC 1.5.1.3). Catalysed by dihydrofolate reductase: AR1Y2_2727.
Folate <=> Tetrahydrofolate. Tetrahydrofolate + 2 NAD+ <=> Folate + 2 NADH + 2 H+ (R00937, EC 1.5.1.3). Catalysed by dihydrofolate reductase: AR1Y2_2727.
Folinic acid <=> 5,10-Methenyltetrahydrofolate. ATP + Folinic acid + H+ <=> ADP + Orthophosphate + 5,10-Methenyltetrahydrofolate (R02301, EC 6.3.3.2). Catalysed by 5-formyltetrahydrofolate cyclo-ligase: AR1Y2_3520.
Tetrahydrofolate <=> 10-Formyltetrahydrofolate. L-Methionyl-tRNA + 10-Formyltetrahydrofolate <=> Tetrahydrofolate + N-Formylmethionyl-tRNA (R03940, EC 2.1.2.9). Catalysed by methionyl-tRNA formyltransferase: AR1Y2_2551.
Tetrahydrofolate <=> 5,10-Methenyltetrahydrofolate. 5'-Phosphoribosylglycinamide + 5,10-Methenyltetrahydrofolate + H2O <=> 5'-Phosphoribosyl-N-formylglycinamide + Tetrahydrofolate (R04326, EC 2.1.2.2). Catalysed by phosphoribosylglycinamide formyltransferase 1: AR1Y2_2579.
Folate <=> Tetrahydrofolate. Tetrahydrofolate + 2 NADP+ <=> Folate + 2 NADPH + 2 H+ (R00940, EC 1.5.1.3). Catalysed by dihydrofolate reductase: AR1Y2_2727.
Dihydrofolate <=> Folate. Dihydrofolate + NADP+ <=> Folate + NADPH + H+ (R02236, EC 1.5.1.3). Catalysed by dihydrofolate reductase: AR1Y2_2727.
L-Methionine <=> Methanethiol. O-Acetyl-L-homoserine + Methanethiol <=> L-Methionine + Acetate (R00651, EC 2.5.1.49). Catalysed by O-acetylhomoserine (thiol)-lyase: AR1Y2_0481, AR1Y2_2278.
Adenosine <=> Adenine. Adenosine + Orthophosphate <=> Adenine + alpha-D-Ribose 1-phosphate (R01561, EC 2.4.2.1). Catalysed by purine-nucleoside phosphorylase: AR1Y2_1829; purine-nucleoside/S-methyl-5'-thioadenosine phosphorylase / adenosine deaminase: AR1Y2_1372.
ATP <=> AMP. ATP + H2O <=> AMP + Diphosphate (R00087, EC 3.6.1.9). Catalysed by nucleoside triphosphate diphosphatase: AR1Y2_0359.
ATP <=> 3',5'-Cyclic AMP. ATP <=> 3',5'-Cyclic AMP + Diphosphate (R00089, EC 4.6.1.1). Catalysed by adenylate cyclase: AR1Y2_0336.
3',5'-Cyclic AMP <=> AMP. 3',5'-Cyclic AMP + H2O <=> AMP (R00191, EC 3.1.4.53). Catalysed by 3',5'-cyclic-AMP phosphodiesterase: AR1Y2_3074.
dATP <=> dADP. dATP + Pyruvate <=> dADP + Phosphoenolpyruvate (R01138, EC 2.7.1.40). Catalysed by pyruvate kinase: AR1Y2_2344.
dADP <=> dAMP. ATP + dAMP <=> ADP + dADP (R01547, EC 2.7.4.3). Catalysed by adenylate kinase: AR1Y2_3204.
Deoxyadenosine <=> Adenine. Deoxyadenosine + Orthophosphate <=> Adenine + 2-Deoxy-D-ribose 1-phosphate (R02557, EC 2.4.2.1). Catalysed by purine-nucleoside phosphorylase: AR1Y2_1829.
ATP <=> dATP. ATP + Formate <=> dATP + CO2 + H2O (R11634, EC 1.1.98.6). Catalysed by ribonucleoside-triphosphate reductase (formate): AR1Y2_1620, AR1Y2_3189, AR1Y2_3486.
Sulfite <=> Hydrogen sulfide. Sulfite + 3 NADH + 3 H+ <=> Hydrogen sulfide + 3 NAD+ + 3 H2O (R10146). Catalysed by anaerobic sulfite reductase subunit C: AR1Y2_1506.
Cob(I)yrinate a,c diamide <=> Adenosyl cobyrinate a,c diamide. Cob(I)yrinate a,c diamide + ATP <=> Adenosyl cobyrinate a,c diamide + Triphosphate (R05220, EC 2.5.1.17). Catalysed by cob(I)alamin adenosyltransferase: AR1Y2_2735.
Hypoxanthine <=> Adenine. Adenine + H2O <=> Hypoxanthine + Ammonia (R01244, EC 3.5.4.2). Catalysed by adenine deaminase: AR1Y2_0631, AR1Y2_3320.
Hypoxanthine <=> Deoxyinosine. Deoxyinosine + Orthophosphate <=> Hypoxanthine + 2-Deoxy-D-ribose 1-phosphate (R02748, EC 2.4.2.1). Catalysed by purine-nucleoside phosphorylase: AR1Y2_1829.
IMP <=> Hypoxanthine. IMP + Diphosphate <=> Hypoxanthine + 5-Phospho-alpha-D-ribose 1-diphosphate (R01132, EC 2.4.2.8). Catalysed by hypoxanthine phosphoribosyltransferase: AR1Y2_0395.
Dimethylallyl diphosphate <=> tRNA containing 6-isopentenyladenosine. Dimethylallyl diphosphate + tRNA adenine <=> Diphosphate + tRNA containing 6-isopentenyladenosine (R01122, EC 2.5.1.75). Catalysed by tRNA dimethylallyltransferase: AR1Y2_2307.
2-Oxobutanoate <=> Propanoyl-CoA. 2-Oxobutanoate + CoA <=> Propanoyl-CoA + Formate (R06987, EC 2.3.1.54). Catalysed by formate C-acetyltransferase: AR1Y2_3300.
D-Fructose <=> D-Fructose 6-phosphate. ATP + D-Fructose <=> ADP + D-Fructose 6-phosphate (R00760, EC 2.7.1.4). Catalysed by fructokinase: AR1Y2_1025.
D-Fructose 1-phosphate <=> Glycerone phosphate. D-Fructose 1-phosphate <=> Glycerone phosphate + D-Glyceraldehyde (R02568, EC 4.1.2.13). Catalysed by fructose-bisphosphate aldolase, class II: AR1Y2_0119, AR1Y2_0224, AR1Y2_0370, AR1Y2_0487, AR1Y2_0560, AR1Y2_0592, AR1Y2_0757, AR1Y2_0758, AR1Y2_0961, AR1Y2_1054, AR1Y2_1307, AR1Y2_1749, AR1Y2_2502, AR1Y2_2855, AR1Y2_3016, AR1Y2_3035, AR1Y2_3109.
D-Fructose 1-phosphate <=> D-Fructose 1,6-bisphosphate. ATP + D-Fructose 1-phosphate <=> ADP + D-Fructose 1,6-bisphosphate (R13203, EC 2.7.1.56). Catalysed by 1-phosphofructokinase: AR1Y2_3532.
D-Mannose <=> D-Mannose 6-phosphate. Protein N(pi)-phospho-L-histidine + D-Mannose <=> Protein histidine + D-Mannose 6-phosphate (R02630, EC 2.7.1.191). Catalysed by mannose PTS system EIIA component: AR1Y2_0099, AR1Y2_0198, AR1Y2_0227, AR1Y2_0496, AR1Y2_0554, AR1Y2_0583, AR1Y2_1261, AR1Y2_1305, AR1Y2_1426, AR1Y2_1743, AR1Y2_3009, AR1Y2_3268, AR1Y2_3373, AR1Y2_3429; mannose PTS system EIIAB component: AR1Y2_1249, AR1Y2_3008; mannose PTS system EIIC component: AR1Y2_0101, AR1Y2_1250, AR1Y2_1259, AR1Y2_1310, AR1Y2_1319, AR1Y2_1745, AR1Y2_3007; mannose PTS system EIID component: AR1Y2_1251, AR1Y2_1258, AR1Y2_1311, AR1Y2_1318, AR1Y2_1430, AR1Y2_1746, AR1Y2_2499, AR1Y2_3006.
D-Fructose <=> D-Fructose 1-phosphate. Protein N(pi)-phospho-L-histidine + D-Fructose <=> Protein histidine + D-Fructose 1-phosphate (R03232, EC 2.7.1.202). Catalysed by fructose PTS system EIIA component: AR1Y2_0754, AR1Y2_2996, AR1Y2_3034, AR1Y2_3108; fructose PTS system EIIB component: AR1Y2_0755, AR1Y2_3033, AR1Y2_3107; fructose PTS system EIIBC or EIIC component: AR1Y2_0520, AR1Y2_0756, AR1Y2_0949, AR1Y2_3032, AR1Y2_3106, AR1Y2_3531.
alpha-D-Glucose <=> beta-D-Glucose (R01602, EC 5.1.3.3). Catalysed by aldose 1-epimerase: AR1Y2_0794.
beta-D-Glucose <=> beta-D-Glucose 6-phosphate. ATP + beta-D-Glucose <=> ADP + beta-D-Glucose 6-phosphate (R01600, EC 2.7.1.2). Catalysed by glucokinase: AR1Y2_0759, AR1Y2_2968.
alpha-D-Glucose 6-phosphate <=> alpha-D-Glucose. Protein N(pi)-phospho-L-histidine + D-Glucose <=> Protein histidine + alpha-D-Glucose 6-phosphate (R02738, EC 2.7.1.199). Catalysed by sugar PTS system EIIA component: AR1Y2_3184, AR1Y2_3309; glucose PTS system EIICBA or EIICB component: AR1Y2_1254.
CTP <=> CMP. CTP + H2O <=> CMP + Diphosphate (R00515, EC 3.6.1.9). Catalysed by nucleoside triphosphate diphosphatase: AR1Y2_0359.
Cytidine <=> Uridine. Cytidine + H2O <=> Uridine + Ammonia (R01878, EC 3.5.4.5). Catalysed by cytidine deaminase: AR1Y2_2308.
Cytidine <=> Cytosine. Cytidine + Orthophosphate <=> Cytosine + alpha-D-Ribose 1-phosphate (R02296, EC 2.4.2.2). Catalysed by pyrimidine-nucleoside phosphorylase: AR1Y2_3496.
CMP <=> Cytidine. ATP + Cytidine <=> ADP + CMP (R00513, EC 2.7.1.48). Catalysed by uridine kinase: AR1Y2_1401.
CMP <=> Cytidine. UTP + Cytidine <=> UDP + CMP (R00516). Catalysed by uridine kinase: AR1Y2_1401.
CMP <=> Cytidine. GTP + Cytidine <=> GDP + CMP (R00517, EC 2.7.1.48). Catalysed by uridine kinase: AR1Y2_1401.
CMP <=> Cytidine. dATP + Cytidine <=> dADP + CMP (R01548). Catalysed by uridine kinase: AR1Y2_1401.
CMP <=> Cytidine. dGTP + Cytidine <=> dGDP + CMP (R02091). Catalysed by uridine kinase: AR1Y2_1401.
CMP <=> Cytidine. dCTP + Cytidine <=> dCDP + CMP (R02371). Catalysed by uridine kinase: AR1Y2_1401.
CMP <=> Cytidine. dUTP + Cytidine <=> dUDP + CMP (R02372). Catalysed by uridine kinase: AR1Y2_1401.
CDP <=> CMP. ATP + CMP <=> ADP + CDP (R00512, EC 2.7.4.25). Catalysed by CMP/dCMP kinase: AR1Y2_1271, AR1Y2_1786.
dUDP <=> dUMP. ATP + dUMP <=> ADP + dUDP (R02098, EC 2.7.4.9). Catalysed by dTMP kinase: AR1Y2_0084.
dUMP <=> dCMP. dCMP + H2O <=> dUMP + Ammonia (R01663, EC 3.5.4.12). Catalysed by dCMP deaminase: AR1Y2_3155.
dUTP <=> UTP. UTP + Formate <=> dUTP + CO2 + H2O (R11635, EC 1.1.98.6). Catalysed by ribonucleoside-triphosphate reductase (formate): AR1Y2_1620, AR1Y2_3189, AR1Y2_3486.
CTP <=> dCTP. CTP + Formate <=> dCTP + CO2 + H2O (R11636, EC 1.1.98.6). Catalysed by ribonucleoside-triphosphate reductase (formate): AR1Y2_1620, AR1Y2_3189, AR1Y2_3486.
L-3-Aminobutyryl-CoA <=> Crotonoyl-CoA. L-3-Aminobutyryl-CoA <=> Crotonoyl-CoA + Ammonia (R03030, EC 4.3.1.14). Catalysed by 3-aminobutyryl-CoA ammonia-lyase: AR1Y2_3399, AR1Y2_3400.
L-Serine <=> Dehydroalanine. L-Serine <=> Dehydroalanine + H2O (R00590, EC 4.3.1.17). Catalysed by L-serine dehydratase: AR1Y2_0515, AR1Y2_0516.
L-Serine <=> 5,10-Methylenetetrahydromethanopterin. L-Serine + 5,6,7,8-Tetrahydromethanopterin <=> 5,10-Methylenetetrahydromethanopterin + Glycine + H2O (R09099, EC 2.1.2.1). Catalysed by glycine hydroxymethyltransferase: AR1Y2_1964.
Chitobiose <=> N-Acetyl-D-glucosamine. Chitobiose + H2O <=> 2 N-Acetyl-D-glucosamine (R00022, EC 3.2.1.52). Catalysed by beta-N-acetylhexosaminidase: AR1Y2_0743.
Hydroxyproline <=> L-1-Pyrroline-3-hydroxy-5-carboxylate. Hydroxyproline + NAD+ <=> L-1-Pyrroline-3-hydroxy-5-carboxylate + NADH + H+ (R03291, EC 1.5.1.2). Catalysed by pyrroline-5-carboxylate reductase: AR1Y2_2285.
Hydroxyproline <=> L-1-Pyrroline-3-hydroxy-5-carboxylate. Hydroxyproline + NADP+ <=> L-1-Pyrroline-3-hydroxy-5-carboxylate + NADPH + H+ (R03293, EC 1.5.1.2). Catalysed by pyrroline-5-carboxylate reductase: AR1Y2_2285.
alpha-D-Ribose 1-phosphate <=> D-Ribose 5-phosphate (R01057, EC 5.4.2.2, 5.4.2.7). Catalysed by phosphoglucomutase: AR1Y2_3502; phosphopentomutase: AR1Y2_1617.
UMP <=> UTP. UTP + H2O <=> UMP + Diphosphate (R00662, EC 3.6.1.9). Catalysed by nucleoside triphosphate diphosphatase: AR1Y2_0359.
UMP <=> Uracil. UMP + Diphosphate <=> Uracil + 5-Phospho-alpha-D-ribose 1-diphosphate (R00966, EC 2.4.2.9). Catalysed by uracil phosphoribosyltransferase: AR1Y2_2738.
UMP <=> Uridine. UTP + Uridine <=> UDP + UMP (R00967). Catalysed by uridine kinase: AR1Y2_1401.
UMP <=> Uridine. GTP + Uridine <=> GDP + UMP (R00968, EC 2.7.1.48). Catalysed by uridine kinase: AR1Y2_1401.
UMP <=> Uridine. ITP + Uridine <=> IDP + UMP (R00970). Catalysed by uridine kinase: AR1Y2_1401.
UMP <=> Uridine. dGTP + Uridine <=> dGDP + UMP (R01880). Catalysed by uridine kinase: AR1Y2_1401.
UMP <=> Uridine. dTTP + Uridine <=> dTDP + UMP (R02097). Catalysed by uridine kinase: AR1Y2_1401.
UMP <=> Uridine. dCTP + Uridine <=> dCDP + UMP (R02327). Catalysed by uridine kinase: AR1Y2_1401.
UMP <=> Uridine. dUTP + Uridine <=> dUDP + UMP (R02332). Catalysed by uridine kinase: AR1Y2_1401.
Thiamin diphosphate <=> Thiamin monophosphate. Thiamin diphosphate + H2O <=> Thiamin monophosphate + Orthophosphate (R00615, EC 3.6.1.-). Catalysed by ribosome biogenesis GTPase / thiamine phosphate phosphatase: AR1Y2_2546.
Thiamin diphosphate <=> Thiamin triphosphate. Thiamin diphosphate + ADP <=> Thiamin triphosphate + AMP (R11319, EC 2.7.4.3). Catalysed by adenylate kinase: AR1Y2_3204.
myo-Inositol <=> 2,4,6/3,5-Pentahydroxycyclohexanone. myo-Inositol + NAD+ <=> 2,4,6/3,5-Pentahydroxycyclohexanone + NADH + H+ (R01183, EC 1.1.1.18). Catalysed by myo-inositol 2-dehydrogenase / D-chiro-inositol 1-dehydrogenase: AR1Y2_0317, AR1Y2_0342, AR1Y2_1010, AR1Y2_1057, AR1Y2_1093, AR1Y2_2785.
2,4,6/3,5-Pentahydroxycyclohexanone <=> 3D-3,5/4-Trihydroxycyclohexane-1,2-dione. 2,4,6/3,5-Pentahydroxycyclohexanone <=> 3D-3,5/4-Trihydroxycyclohexane-1,2-dione + H2O (R02782, EC 4.2.1.44). Catalysed by inosose dehydratase: AR1Y2_0345, AR1Y2_0729, AR1Y2_1060, AR1Y2_3517.
3D-3,5/4-Trihydroxycyclohexane-1,2-dione <=> 5-Deoxy-D-glucuronate. 3D-3,5/4-Trihydroxycyclohexane-1,2-dione + H2O <=> 5-Deoxy-D-glucuronate (R08603, EC 3.7.1.22). Catalysed by 3D-(3,5/4)-trihydroxycyclohexane-1,2-dione acylhydrolase (decyclizing): AR1Y2_1105.
5-Deoxy-D-glucuronate <=> 2-Deoxy-5-keto-D-gluconic acid (R08503, EC 5.3.1.30). Catalysed by 5-deoxy-glucuronate isomerase: AR1Y2_1106.
meso-2,6-Diaminoheptanedioate <=> UDP-N-acetylmuramoyl-L-alanyl-gamma-D-glutamyl-meso-2,6-diaminopimelate. ATP + UDP-N-acetylmuramoyl-L-alanyl-D-glutamate + meso-2,6-Diaminoheptanedioate <=> ADP + Orthophosphate + UDP-N-acetylmuramoyl-L-alanyl-gamma-D-glutamyl-meso-2,6-diaminopimelate (R02788, EC 6.3.2.13). Catalysed by UDP-N-acetylmuramoyl-L-alanyl-D-glutamate--2,6-diaminopimelate ligase: AR1Y2_1380.
UDP-N-acetylmuramoyl-L-alanyl-gamma-D-glutamyl-meso-2,6-diaminopimelate <=> UDP-N-acetylmuramoyl-L-alanyl-D-glutamyl-6-carboxy-L-lysyl-D-alanyl-D-alanine. ATP + UDP-N-acetylmuramoyl-L-alanyl-gamma-D-glutamyl-meso-2,6-diaminopimelate + D-Alanyl-D-alanine <=> ADP + Orthophosphate + UDP-N-acetylmuramoyl-L-alanyl-D-glutamyl-6-carboxy-L-lysyl-D-alanyl-D-alanine (R04617, EC 6.3.2.10). Catalysed by UDP-N-acetylmuramoyl-tripeptide--D-alanyl-D-alanine ligase: AR1Y2_2930.
UDP-N-acetylmuramoyl-L-alanyl-D-glutamyl-6-carboxy-L-lysyl-D-alanyl-D-alanine <=> Undecaprenyl-diphospho-N-acetylmuramoyl-L-alanyl-D-glutamyl-meso-2,6-diaminopimeloyl-D-alanyl-D-alanine. UDP-N-acetylmuramoyl-L-alanyl-D-glutamyl-6-carboxy-L-lysyl-D-alanyl-D-alanine + di-trans,poly-cis-Undecaprenyl phosphate <=> UMP + Undecaprenyl-diphospho-N-acetylmuramoyl-L-alanyl-D-glutamyl-meso-2,6-diaminopimeloyl-D-alanyl-D-alanine (R05630, EC 2.7.8.13). Catalysed by phospho-N-acetylmuramoyl-pentapeptide-transferase: AR1Y2_2630.
Undecaprenyl-diphospho-N-acetylmuramoyl-L-alanyl-D-glutamyl-meso-2,6-diaminopimeloyl-D-alanyl-D-alanine <=> Undecaprenyl-diphospho-N-acetylmuramoyl-(N-acetylglucosamine)-L-alanyl-D-glutamyl-meso-2,6-diaminopimeloyl-D-alanyl-D-alanine. Undecaprenyl-diphospho-N-acetylmuramoyl-L-alanyl-D-glutamyl-meso-2,6-diaminopimeloyl-D-alanyl-D-alanine + UDP-N-acetyl-alpha-D-glucosamine <=> Undecaprenyl-diphospho-N-acetylmuramoyl-(N-acetylglucosamine)-L-alanyl-D-glutamyl-meso-2,6-diaminopimeloyl-D-alanyl-D-alanine + UDP (R05032, EC 2.4.1.227). Catalysed by UDP-N-acetylglucosamine--N-acetylmuramyl-(pentapeptide) pyrophosphoryl-undecaprenol N-acetylglucosamine transferase: AR1Y2_3511.
UDP-glucose <=> D-Glucose 1-phosphate. UDP-glucose + H2O <=> UMP + D-Glucose 1-phosphate (R00287, EC 3.6.1.9). Catalysed by nucleoside triphosphate diphosphatase: AR1Y2_0359.
Sucrose <=> D-Glucose + D-Fructose. Sucrose + H2O <=> D-Fructose + D-Glucose (R00801, EC 3.2.1.20, 3.2.1.26). Catalysed by alpha-glucosidase: AR1Y2_2314; beta-fructofuranosidase: AR1Y2_1024.
alpha,alpha'-Trehalose 6-phosphate <=> D-Glucose. H2O + alpha,alpha'-Trehalose 6-phosphate <=> D-Glucose + D-Glucose 6-phosphate (R00837, EC 3.2.1.122, 3.2.1.93). Catalysed by trehalose-6-phosphate hydrolase: AR1Y2_0654; maltose-6'-phosphate glucosidase: AR1Y2_3310.
D-Glucuronolactone <=> D-Glucarate. D-Glucuronolactone + NAD+ + 2 H2O <=> D-Glucarate + NADH + H+ (R02957, EC 1.2.1.3). Catalysed by aldehyde dehydrogenase (NAD+): AR1Y2_1835.
L-Gulonate <=> D-Fructuronate. L-Gulonate + NAD+ <=> D-Fructuronate + NADH + H+ (R10848, EC 1.1.1.380). Catalysed by L-gulonate 5-dehydrogenase: AR1Y2_0264.
L-Xylulose <=> L-Xylulose 1-phosphate. ATP + L-Xylulose <=> ADP + L-Xylulose 1-phosphate (R01902, EC 2.7.1.5). Catalysed by rhamnulokinase: AR1Y2_2132.
L-Xylulose 1-phosphate <=> Glycolaldehyde. L-Xylulose 1-phosphate <=> Glycerone phosphate + Glycolaldehyde (R01785, EC 4.1.2.19). Catalysed by rhamnulose-1-phosphate aldolase: AR1Y2_0261, AR1Y2_2130.
Indole-3-acetaldehyde <=> Indole-3-acetate. Indole-3-acetaldehyde + NAD+ + H2O <=> Indole-3-acetate + NADH + H+ (R02678, EC 1.2.1.3). Catalysed by aldehyde dehydrogenase (NAD+): AR1Y2_1835.
Nicotinate D-ribonucleotide <=> Nicotinate. Nicotinate D-ribonucleotide + Diphosphate + ADP + Orthophosphate <=> Nicotinate + 5-Phospho-alpha-D-ribose 1-diphosphate + ATP + H2O + H+ (R01724, EC 6.3.4.21). Catalysed by nicotinate phosphoribosyltransferase: AR1Y2_3271.
Nicotinate <=> Nicotinamide. Nicotinamide + H2O <=> Nicotinate + Ammonia (R01268, EC 3.5.1.19). Catalysed by nicotinamidase/pyrazinamidase: AR1Y2_0042.
Nicotinate D-ribonucleotide <=> Deamino-NAD+. Deamino-NAD+ + H2O <=> AMP + Nicotinate D-ribonucleotide (R03004, EC 3.6.1.9). Catalysed by nucleoside triphosphate diphosphatase: AR1Y2_0359.
Nicotinate D-ribonucleoside <=> Nicotinate. Nicotinate D-ribonucleoside + Orthophosphate <=> Nicotinate + alpha-D-Ribose 1-phosphate + H+ (R02295, EC 2.4.2.1). Catalysed by purine-nucleoside phosphorylase: AR1Y2_1829.
NAD+ <=> NADP+. ATP + NAD+ <=> ADP + NADP+ (R00104, EC 2.7.1.23). Catalysed by NAD+ kinase: AR1Y2_1589.
NAD+ <=> Nicotinamide. NAD+ + Histone N6-acetyl-L-lysine + H2O <=> Nicotinamide + Histone-L-lysine + O-Acetyl-ADP-ribose + H+ (R10633, EC 2.3.1.286). Catalysed by NAD-dependent protein deacetylase/lipoamidase: AR1Y2_0787.
NAD+ <=> Nicotinamide. NAD+ + Protein N6-acetyl-L-lysine + H2O <=> Nicotinamide + Protein lysine + O-Acetyl-ADP-ribose + H+ (R10634, EC 2.3.1.286). Catalysed by NAD-dependent protein deacetylase/lipoamidase: AR1Y2_0787.

The pathway described above: Metabolic pathways - Anaerostipes rhamnosivorans
KEGG pathway arf01100
